One subsystem of CP014784 (sDiegoMart/coralme), a genome-scale metabolic model of an organism or community that the file does not name: 109 reactions and 41 genes.
The model file names no subsystems; reactions are grouped by the subsystem or pathway that their identifiers have in BiGG, VMH, KEGG or MetaCyc, so a group may be only a fragment of its pathway.

- H+ + NADPH + Acetoacetyl-ACP ⇌ NADP+ + (3R)-3-Hydroxyacyl-[acyl-carrier protein] in the cytosol. 3-oxoacyl-[acyl-carrier-protein] reductase (n-C4:0) (EC 1.1.1.100), encoded by G_PA14_25660.
- (3R)-3-Hydroxyacyl-[acyl-carrier protein] → H2O + But-2-enoyl-[acyl-carrier protein] in the cytosol. 3-hydroxyacyl-[acyl-carrier-protein] dehydratase (n-C4:0) (EC 4.2.1.58, 4.2.1.59), encoded by G_PA14_17190.
- H+ + NADH + But-2-enoyl-[acyl-carrier protein] → NAD+ + Butyryl-ACP (n-C4:0ACP) in the cytosol. Enoyl-[acyl-carrier-protein] reductase (NADH) (n-C4:0) (EC 2.3.1.-, 1.3.1.10, 1.3.1.9), encoded by G_PA14_41170.
- H+ + Malonyl-[acyl-carrier protein] + Butyryl-ACP (n-C4:0ACP) → CO2 + Acyl carrier protein + 3-Oxohexanoyl-[acyl-carrier protein] in the cytosol. 3-oxoacyl-[acyl-carrier-protein] synthase (n-C6:0) (EC 2.3.1.86, 2.3.1.179, 2.3.1.41), encoded by G_PA14_25690 or G_PA14_43690.
- H+ + NADPH + 3-Oxohexanoyl-[acyl-carrier protein] ⇌ NADP+ + (R)-3-Hydroxyhexanoyl-[acyl-carrier protein] in the cytosol. 3-oxoacyl-[acyl-carrier-protein] reductase (n-C6:0) (EC 1.1.1.100, 2.3.1.-, 2.3.1.85, 2.3.1.86), encoded by G_PA14_25660.
- (R)-3-Hydroxyhexanoyl-[acyl-carrier protein] → H2O + Trans-Hex-2-enoyl-[acyl-carrier protein] in the cytosol. 3-hydroxyacyl-[acyl-carrier-protein] dehydratase (n-C6:0) (EC 2.3.1.-, 2.3.1.85, 2.3.1.86, 4.2.1.58, 4.2.1.59), encoded by G_PA14_17190.
- H+ + NADH + Trans-Hex-2-enoyl-[acyl-carrier protein] → NAD+ + Hexanoyl-ACP (n-C6:0ACP) in the cytosol. Enoyl-[acyl-carrier-protein] reductase (NADH) (n-C6:0) (EC 2.3.1.-, 1.3.1.10, 1.3.1.9), encoded by G_PA14_41170.
- H+ + Malonyl-[acyl-carrier protein] + Hexanoyl-ACP (n-C6:0ACP) → CO2 + Acyl carrier protein + 3-Oxooctanoyl-[acyl-carrier protein] in the cytosol. 3-oxoacyl-[acyl-carrier-protein] synthase (n-C8:0) (EC 2.3.1.86, 2.3.1.179, 2.3.1.41), encoded by G_PA14_25690 or G_PA14_43690.
- H+ + NADPH + 3-Oxooctanoyl-[acyl-carrier protein] ⇌ NADP+ + (R)-3-Hydroxyoctanoyl-[acyl-carrier protein] in the cytosol. 3-oxoacyl-[acyl-carrier-protein] reductase (n-C8:0) (EC 1.1.1.100, 2.3.1.-, 2.3.1.85, 2.3.1.86), encoded by G_PA14_25660.
- (R)-3-Hydroxyoctanoyl-[acyl-carrier protein] → H2O + Trans-Oct-2-enoyl-[acyl-carrier protein] in the cytosol. 3-hydroxyacyl-[acyl-carrier-protein] dehydratase (n-C8:0) (EC 2.3.1.-, 2.3.1.85, 2.3.1.86, 4.2.1.58, 4.2.1.59, 4.2.1.61), encoded by G_PA14_17190.
- H+ + NADH + Trans-Oct-2-enoyl-[acyl-carrier protein] → NAD+ + Octanoyl-ACP (n-C8:0ACP) in the cytosol. Enoyl-[acyl-carrier-protein] reductase (NADH) (n-C8:0) (EC 2.3.1.-, 1.3.1.10, 1.3.1.9), encoded by G_PA14_41170.
- H+ + Malonyl-[acyl-carrier protein] + Octanoyl-ACP (n-C8:0ACP) → CO2 + Acyl carrier protein + 3-Oxodecanoyl-[acyl-carrier protein] in the cytosol. 3-oxoacyl-[acyl-carrier-protein] synthase (n-C10:0) (EC 2.3.1.86, 2.3.1.179, 2.3.1.41), encoded by G_PA14_25690 or G_PA14_43690.
- H+ + NADPH + 3-Oxodecanoyl-[acyl-carrier protein] ⇌ NADP+ + (R)-3-Hydroxydecanoyl-[acyl-carrier protein] in the cytosol. 3-oxoacyl-[acyl-carrier-protein] reductase (n-C10:0) (EC 1.1.1.100, 2.3.1.-, 2.3.1.85, 2.3.1.86), encoded by G_PA14_25660.
- (R)-3-Hydroxydecanoyl-[acyl-carrier protein] → H2O + Trans-Dec-2-enoyl-[acyl-carrier protein] in the cytosol. 3-hydroxyacyl-[acyl-carrier-protein] dehydratase (n-C10:0) (EC 2.3.1.-, 2.3.1.85, 2.3.1.86, 4.2.1.58, 4.2.1.59, 4.2.1.60, 4.2.1.61), encoded by G_PA14_17190.
- H+ + NADH + Trans-Dec-2-enoyl-[acyl-carrier protein] → NAD+ + Decanoyl-ACP (n-C10:0ACP) in the cytosol. Enoyl-[acyl-carrier-protein] reductase (NADH) (n-C10:0) (EC 2.3.1.-, 1.3.1.10, 1.3.1.9), encoded by G_PA14_41170.
- H+ + Malonyl-[acyl-carrier protein] + Decanoyl-ACP (n-C10:0ACP) → CO2 + Acyl carrier protein + 3-Oxododecanoyl-[acyl-carrier protein] in the cytosol. 3-oxoacyl-[acyl-carrier-protein] synthase (n-C12:0) (EC 2.3.1.86, 2.3.1.179, 2.3.1.41), encoded by G_PA14_25690 or G_PA14_43690.
- H+ + NADPH + 3-Oxododecanoyl-[acyl-carrier protein] ⇌ NADP+ + (R)-3-Hydroxydodecanoyl-[acyl-carrier protein] in the cytosol. 3-oxoacyl-[acyl-carrier-protein] reductase (n-C12:0) (EC 1.1.1.100, 2.3.1.-, 2.3.1.85, 2.3.1.86), encoded by G_PA14_25660.
- (R)-3-Hydroxydodecanoyl-[acyl-carrier protein] → H2O + Trans-Dodec-2-enoyl-[acyl-carrier protein] in the cytosol. 3-hydroxyacyl-[acyl-carrier-protein] dehydratase (n-C12:0) (EC 2.3.1.-, 2.3.1.85, 2.3.1.86, 4.2.1.58, 4.2.1.59, 4.2.1.60, 4.2.1.61), encoded by G_PA14_17190.
- H+ + NADH + Trans-Dodec-2-enoyl-[acyl-carrier protein] → NAD+ + Dodecanoyl-ACP (n-C12:0ACP) in the cytosol. Enoyl-[acyl-carrier-protein] reductase (NADH) (n-C12:0) (EC 2.3.1.-, 1.3.1.10, 1.3.1.9), encoded by G_PA14_41170.
- H+ + Malonyl-[acyl-carrier protein] + Dodecanoyl-ACP (n-C12:0ACP) → CO2 + Acyl carrier protein + 3-Oxotetradecanoyl-[acyl-carrier protein] in the cytosol. 3-oxoacyl-[acyl-carrier-protein] synthase (n-C14:0) (EC 2.3.1.86, 2.3.1.179, 2.3.1.41), encoded by G_PA14_25690 or G_PA14_43690.
- H+ + NADPH + 3-Oxotetradecanoyl-[acyl-carrier protein] ⇌ NADP+ + (R)-3-Hydroxytetradecanoyl-[acyl-carrier protein] in the cytosol. 3-oxoacyl-[acyl-carrier-protein] reductase (n-C14:0) (EC 1.1.1.100, 2.3.1.-, 2.3.1.85, 2.3.1.86), encoded by G_PA14_25660.
- (R)-3-Hydroxytetradecanoyl-[acyl-carrier protein] → H2O + Trans-Tetradec-2-enoyl-[acyl-carrier protein] in the cytosol. 3-hydroxyacyl-[acyl-carrier-protein] dehydratase (n-C14:0) (EC 2.3.1.-, 2.3.1.85, 2.3.1.86, 4.2.1.59, 4.2.1.61), encoded by G_PA14_17190.
- H+ + NADH + Trans-Tetradec-2-enoyl-[acyl-carrier protein] → NAD+ + Myristoyl-ACP (n-C14:0ACP) in the cytosol. Enoyl-[acyl-carrier-protein] reductase (NADH) (n-C14:0) (EC 2.3.1.-, 1.3.1.10, 1.3.1.9), encoded by G_PA14_41170.
- H+ + Malonyl-[acyl-carrier protein] + Myristoyl-ACP (n-C14:0ACP) → CO2 + Acyl carrier protein + 3-Oxohexadecanoyl-[acyl-carrier protein] in the cytosol. 3-oxoacyl-[acyl-carrier-protein] synthase (n-C16:0) (EC 2.3.1.86, 2.3.1.179, 2.3.1.41), encoded by G_PA14_25690 or G_PA14_43690.
- H+ + NADPH + 3-Oxohexadecanoyl-[acyl-carrier protein] ⇌ NADP+ + R-3-hydroxypalmitoyl-[acyl-carrier protein] in the cytosol. 3-oxoacyl-[acyl-carrier-protein] reductase (n-C16:0) (EC 1.1.1.100, 2.3.1.-, 2.3.1.85, 2.3.1.86), encoded by G_PA14_25660.
- R-3-hydroxypalmitoyl-[acyl-carrier protein] → H2O + Trans-Hexadec-2-enoyl-[acyl-carrier protein] in the cytosol. 3-hydroxyacyl-[acyl-carrier-protein] dehydratase (n-C16:0) (EC 2.3.1.-, 2.3.1.85, 2.3.1.86, 4.2.1.59, 4.2.1.61), encoded by G_PA14_17190.
- H+ + NADH + Trans-Hexadec-2-enoyl-[acyl-carrier protein] → NAD+ + Palmitoyl-ACP (n-C16:0ACP) in the cytosol. Enoyl-[acyl-carrier-protein] reductase (NADH) (n-C16:0) (EC 1.3.1.9, 1.3.1.10), encoded by G_PA14_41170.
- H+ + Malonyl-[acyl-carrier protein] + Palmitoyl-ACP (n-C16:0ACP) → CO2 + Acyl carrier protein + 3-Oxooctadecanoyl-[acyl-carrier protein] in the cytosol. 3-oxoacyl-[acyl-carrier-protein] synthase (n-C18:0) (EC 2.3.1.41), encoded by G_PA14_43690.
- H+ + NADPH + 3-Oxooctadecanoyl-[acyl-carrier protein] ⇌ NADP+ + (R)-3-Hydroxyoctadecanoyl-[acyl-carrier protein] in the cytosol. 3-oxoacyl-[acyl-carrier-protein] reductase (n-C18:0) (EC 1.1.1.100), encoded by G_PA14_25660.
- (R)-3-Hydroxyoctadecanoyl-[acyl-carrier protein] → H2O + Trans-octadec-2-enoyl-[acyl-carrier protein] in the cytosol. 3-hydroxyacyl-[acyl-carrier-protein] dehydratase (n-C18:0) (EC 2.3.1.-, 4.2.1.-, 4.2.1.61, 4.2.1.59), encoded by G_PA14_17190.
- H+ + NADH + Trans-octadec-2-enoyl-[acyl-carrier protein] → NAD+ + Octadecanoyl-ACP (n-C18:0ACP) in the cytosol. Enoyl-[acyl-carrier-protein] reductase (NADH) (n-C18:0) (EC 1.3.1.9, 1.3.1.10), encoded by G_PA14_41170.
- ATP + Tetradecanoate (n-C14:0) + Acyl carrier protein → AMP + Diphosphate + Myristoyl-ACP (n-C14:0ACP) in the cytosol. Acyl-[acyl-carrier-protein] synthetase (n-C14:0) (EC 6.2.1.20), encoded by G_PA14_25670.
- H2O + Myristoyl-ACP (n-C14:0ACP) → H+ + Tetradecanoate (n-C14:0) + Acyl carrier protein in the cytosol. Fatty-acyl-ACP hydrolase (EC 3.1.2.14), encoded by G_PA14_56600.
- ATP + Tetradecenoate (n-C14:1) + Acyl carrier protein → AMP + Diphosphate + Cis-tetradec-7-enoyl-[acyl-carrier protein] (n-C14:1) in the cytosol. Acyl-[acyl-carrier-protein] synthetase  (n-C14:1) (EC 6.2.1.20), encoded by G_PA14_25670.
- H+ + Malonyl-[acyl-carrier protein] + Cis-tetradec-7-enoyl-[acyl-carrier protein] (n-C14:1) → CO2 + Acyl carrier protein + 3-oxo-cis-palm-9-eoyl-[acyl-carrier protein] in the cytosol. 3-oxoacyl-[acyl-carrier-protein] synthase (n-C16:1) (EC 2.3.1.41), encoded by G_PA14_43690.
- H+ + NADPH + 3-oxo-cis-palm-9-eoyl-[acyl-carrier protein] → NADP+ + (R)-3-hydroxy-cis-palm-9-eoyl-[acyl-carrier protein] in the cytosol. 3-oxoacyl-[acyl-carrier-protein] reductase (n-C16:1) (EC 1.1.1.100), encoded by G_PA14_25660.
- (R)-3-hydroxy-cis-palm-9-eoyl-[acyl-carrier protein] → H2O + Trans-3-cis-9-palmitoleoyl-[acyl-carrier protein] in the cytosol. 3-hydroxyacyl-[acyl-carrier-protein] dehydratase (n-C16:1) (EC 4.2.1.61, 4.2.1.59), encoded by G_PA14_17190.
- H+ + NADH + Trans-3-cis-9-palmitoleoyl-[acyl-carrier protein] → NAD+ + Cis-hexadec-9-enoyl-[acyl-carrier protein] (n-C16:1) in the cytosol. Enoyl-[acyl-carrier-protein] reductase (NADH) (n-C16:1) (EC 1.3.1.9, 1.3.1.10), encoded by G_PA14_41170.
- H+ + Malonyl-[acyl-carrier protein] + Cis-hexadec-9-enoyl-[acyl-carrier protein] (n-C16:1) → CO2 + Acyl carrier protein + 3-oxo-cis-vacc-11-enoyl-[acyl-carrier protein] in the cytosol. 3-oxoacyl-[acyl-carrier-protein] synthase (n-C18:1) (EC 2.3.1.179, 2.3.1.41), encoded by G_PA14_43690.
- H+ + NADPH + 3-oxo-cis-vacc-11-enoyl-[acyl-carrier protein] → NADP+ + (R)-3-hydroxy-cis-vacc-11-enoyl-[acyl-carrier protein] in the cytosol. 3-oxoacyl-[acyl-carrier-protein] reductase (n-C18:1) (EC 1.1.1.100), encoded by G_PA14_25660.
- (R)-3-hydroxy-cis-vacc-11-enoyl-[acyl-carrier protein] → H2O + Trans-3-cis-11-vacceoyl-[acyl-carrier protein] in the cytosol. 3-hydroxyacyl-[acyl-carrier-protein] dehydratase (n-C18:1) (EC 4.2.1.61, 4.2.1.59), encoded by G_PA14_17190.
- H+ + NADH + Trans-3-cis-11-vacceoyl-[acyl-carrier protein] → NAD+ + Cis-octadec-11-enoyl-[acyl-carrier protein] (n-C18:1) in the cytosol. Enoyl-[acyl-carrier-protein] reductase (NADH) (n-C18:1) (EC 1.3.1.9, 1.3.1.10), encoded by G_PA14_41170.
- ATP + Hexadecanoate (n-C16:0) + Acyl carrier protein → AMP + Diphosphate + Palmitoyl-ACP (n-C16:0ACP) in the cytosol. Acyl-[acyl-carrier-protein] synthetase  (n-C16:0) (EC 6.2.1.20), encoded by G_PA14_25670.
- H2O + Palmitoyl-ACP (n-C16:0ACP) → H+ + Hexadecanoate (n-C16:0) + Acyl carrier protein in the cytosol. Fatty-acyl-ACP hydrolase (EC 3.1.2.14), encoded by G_PA14_56600.
- ATP + Hexadecenoate (n-C16:1) + Acyl carrier protein → AMP + Diphosphate + Cis-hexadec-9-enoyl-[acyl-carrier protein] (n-C16:1) in the cytosol. Acyl-[acyl-carrier-protein] synthetase  (n-C16:1), encoded by G_PA14_25670.
- H2O + Cis-hexadec-9-enoyl-[acyl-carrier protein] (n-C16:1) → H+ + Hexadecenoate (n-C16:1) + Acyl carrier protein in the cytosol. Fatty-acyl-ACP hydrolase (EC 3.1.2.14), encoded by G_PA14_56600.
- ATP + Octadecenoate (n-C18:1) + Acyl carrier protein → AMP + Diphosphate + Cis-octadec-11-enoyl-[acyl-carrier protein] (n-C18:1) in the cytosol. Acyl-[acyl-carrier-protein] synthetase  (n-C18:1), encoded by G_PA14_25670.
- ATP + Octadecanoate (n-C18:0) + Acyl carrier protein → AMP + Diphosphate + Octadecanoyl-ACP (n-C18:0ACP) in the cytosol. Acyl-[acyl-carrier-protein] synthetase  (n-C18:0) (EC 6.2.1.20), encoded by G_PA14_25670.
- ATP + Dodecanoate (n-C12:0) + Acyl carrier protein → AMP + Diphosphate + Dodecanoyl-ACP (n-C12:0ACP) in the cytosol. Acyl-[acyl-carrier-protein] synthetase  (n-C12:0) (EC 6.2.1.), encoded by G_PA14_25670.
- H2O + Dodecanoyl-ACP (n-C12:0ACP) → H+ + Dodecanoate (n-C12:0) + Acyl carrier protein in the cytosol. Fatty-acyl-ACP hydrolase (EC 3.1.2.21), encoded by G_PA14_56600.
- ATP + Acyl carrier protein + Decanoate (n-C10:0) → AMP + Diphosphate + Decanoyl-ACP (n-C10:0ACP) in the cytosol. Acyl-[acyl-carrier-protein] synthetase  (n-C10:0) (EC 6.2.1.20), encoded by G_PA14_25670.
- H2O + Decanoyl-ACP (n-C10:0ACP) → H+ + Acyl carrier protein + Decanoate (n-C10:0) in the cytosol. Fatty-acyl-ACP hydrolase (EC 3.1.2.21), encoded by G_PA14_56600.
- ATP + Acyl carrier protein + Octanoate (n-C8:0) → AMP + Diphosphate + Octanoyl-ACP (n-C8:0ACP) in the cytosol. Acyl-[acyl-carrier-protein] synthetase  (n-C8:0) (EC 6.2.1.), encoded by G_PA14_25670.
- H2O + Octanoyl-ACP (n-C8:0ACP) → H+ + Acyl carrier protein + Octanoate (n-C8:0) in the cytosol. Fatty-acyl-ACP hydrolase (EC 3.1.2.21), encoded by G_PA14_56600.
- H2O + Cis-tetradec-7-enoyl-[acyl-carrier protein] (n-C14:1) → H+ + Tetradecenoate (n-C14:1) + Acyl carrier protein in the cytosol. Fatty-acyl-ACP hydrolase (EC 3.1.2.14), encoded by G_PA14_56600.
- Trans-Dec-2-enoyl-[acyl-carrier protein] ⇌ Cis-dec-3-enoyl-[acyl-carrier protein] (n-C10:1) in the cytosol. Trans-2-decenoyl-ACP isomerase (EC 4.2.1.59, 5.3.3.14), encoded by G_PA14_43680.
- H+ + Malonyl-[acyl-carrier protein] + Cis-dec-3-enoyl-[acyl-carrier protein] (n-C10:1) → CO2 + Acyl carrier protein + 3-oxo-cis-dodec-5-enoyl-[acyl-carrier protein] in the cytosol. 3-oxoacyl-[acyl-carrier-protein] synthase (n-C12:1) (EC 2.3.1.41), encoded by G_PA14_43690.
- H+ + NADPH + 3-oxo-cis-dodec-5-enoyl-[acyl-carrier protein] → NADP+ + (R)-3-hydroxy-cis-dodec-5-enoyl-[acyl-carrier protein] in the cytosol. 3-oxoacyl-[acyl-carrier-protein] reductase (n-C12:1) (EC 1.1.1.100), encoded by G_PA14_25660.
- (R)-3-hydroxy-cis-dodec-5-enoyl-[acyl-carrier protein] → H2O + Trans-3-cis-5-dodecenoyl-[acyl-carrier protein] in the cytosol. 3-hydroxyacyl-[acyl-carrier-protein] dehydratase (n-C12:1) (EC 4.2.1.61, 4.2.1.59), encoded by G_PA14_17190.
- H+ + Malonyl-[acyl-carrier protein] + Cis-dodec-5-enoyl-[acyl-carrier protein] (n-C12:1) → CO2 + Acyl carrier protein + 3-oxo-cis-myristol-7-eoyl-[acyl-carrier protein] in the cytosol. 3-oxoacyl-[acyl-carrier-protein] synthase (n-C14:1) (EC 2.3.1.41), encoded by G_PA14_43690.
- H+ + NADPH + 3-oxo-cis-myristol-7-eoyl-[acyl-carrier protein] → NADP+ + (R)-3-hydroxy-cis-myristol-7-eoyl-[acyl-carrier protein] in the cytosol. 3-oxoacyl-[acyl-carrier-protein] reductase (n-C14:1) (EC 1.1.1.100), encoded by G_PA14_25660.
- (R)-3-hydroxy-cis-myristol-7-eoyl-[acyl-carrier protein] → H2O + Trans-3-cis-7-myristoleoyl-[acyl-carrier protein] in the cytosol. 3-hydroxyacyl-[acyl-carrier-protein] dehydratase (n-C14:1) (EC 4.2.1.61, 4.2.1.59), encoded by G_PA14_17190.
- H+ + NADH + Trans-3-cis-7-myristoleoyl-[acyl-carrier protein] → NAD+ + Cis-tetradec-7-enoyl-[acyl-carrier protein] (n-C14:1) in the cytosol. Enoyl-[acyl-carrier-protein] reductase (NADH) (n-C14:1) (EC 1.3.1.9, 1.3.1.10), encoded by G_PA14_41170.
- ATP + 2 D-Alanine ⇌ ADP + Phosphate + H+ + D-Alanyl-D-alanine in the cytosol. D-alanine-D-alanine ligase (reversible) (EC 6.3.2.4), encoded by G_PA14_57320.
- ATP + D-Alanyl-D-alanine + UDP-N-acetylmuramoyl-L-alanyl-D-gamma-glutamyl-meso-2,6-diaminopimelate → ADP + Phosphate + H+ + UDP-N-acetylmuramoyl-L-alanyl-D-glutamyl-meso-2,6-diaminopimeloyl-D-alanyl-D-alanine in the cytosol. UDP-N-acetylmuramoyl-L-alanyl-D-glutamyl-meso-2,6-diaminopimeloyl-D-alanyl-D-alanine synthetase (EC 6.3.2.10), encoded by G_PA14_57390.
- Undecaprenyl phosphate + UDP-N-acetylmuramoyl-L-alanyl-D-glutamyl-meso-2,6-diaminopimeloyl-D-alanyl-D-alanine → UMP + Undecaprenyl-diphospho-N-acetylmuramoyl-L-alanyl-D-glutamyl-meso-2,6-diaminopimeloyl-D-alanyl-D-alanine in the cytosol. Phospho-N-acetylmuramoyl-pentapeptide-transferase (meso-2,6-diaminopimelate) (EC 2.7.8.13), encoded by G_PA14_57380.
- UDP-N-acetyl-D-glucosamine + Undecaprenyl-diphospho-N-acetylmuramoyl-L-alanyl-D-glutamyl-meso-2,6-diaminopimeloyl-D-alanyl-D-alanine → H+ + UDP + Undecaprenyl-diphospho-N-acetylmuramoyl-(N-acetylglucosamine)-L-ala-D-glu-meso-2,6-diaminopimeloyl-D-ala-D-ala in the cytosol. UDP-N-acetylglucosamine-N-acetylmuramyl-(pentapeptide)pyrophosphoryl-undecaprenol N-acetylglucosamine transferase (EC 2.4.1.227), encoded by G_PA14_57340.
- Ethanolamine → Ammonium + Acetaldehyde in the cytosol. Ethanolamine ammonia-lyase (EC 4.3.1.7), encoded by G_PA14_11770 and G_PA14_11760.
- ATP [cytosol] + CoA [cytosol] + H+ [periplasm] + Decanoate (n-C10:0) [periplasm] → H+ [cytosol] + AMP [cytosol] + Diphosphate [cytosol] + Decanoyl-CoA (n-C10:0CoA) [cytosol]. Fatty-acid-CoA ligase (decanoate transport via vectoral Co-A coupling) (EC 6.2.1.-, 6.2.1.3), encoded by G_PA14_21370 or G_PA14_21340 or G_PA14_13110 or G_PA14_43610.
- H2O + Decanoyl-CoA (n-C10:0CoA) → H+ + CoA + Decanoate (n-C10:0) in the cytosol. Fatty-acid-CoA thioesterase (decanoate) (EC 3.1.2.2, 3.1.2.-), encoded by G_PA14_12870.
- ATP [cytosol] + CoA [cytosol] + H+ [periplasm] + Dodecanoate (n-C12:0) [periplasm] → H+ [cytosol] + AMP [cytosol] + Diphosphate [cytosol] + Dodecanoyl-CoA (n-C12:0CoA) [cytosol]. Fatty-acid-CoA ligase (dodecanoate transport via vectoral Co-A coupling) (EC 6.2.1.-, 6.2.1.3), encoded by G_PA14_21370 or G_PA14_21340 or G_PA14_13110 or G_PA14_43610.
- H2O + Dodecanoyl-CoA (n-C12:0CoA) → H+ + CoA + Dodecanoate (n-C12:0) in the cytosol. Fatty-acid-CoA thioesterase (dodecanoate) (EC 3.1.2.2, 3.1.2.-), encoded by G_PA14_12870.
- ATP [cytosol] + CoA [cytosol] + H+ [periplasm] + Tetradecanoate (n-C14:0) [periplasm] → H+ [cytosol] + AMP [cytosol] + Diphosphate [cytosol] + Tetradecanoyl-CoA (n-C14:0CoA) [cytosol]. Fatty-acid-CoA ligase (tetradecanoate transport via vectoral Co-A coupling) (EC 6.2.1.-, 6.2.1.3), encoded by G_PA14_21370 or G_PA14_21340 or G_PA14_13110 or G_PA14_43610.
- H2O + Tetradecanoyl-CoA (n-C14:0CoA) → H+ + CoA + Tetradecanoate (n-C14:0) in the cytosol. Fatty-acid-CoA thioesterase (tetradecanoate) (EC 3.1.2.2, 3.1.2.-), encoded by G_PA14_12870.
- ATP [cytosol] + CoA [cytosol] + H+ [periplasm] + Tetradecenoate (n-C14:1) [periplasm] → H+ [cytosol] + AMP [cytosol] + Diphosphate [cytosol] + Tetradecenoyl-CoA (n-C14:1CoA) [cytosol]. Fatty-acid-CoA ligase (tetradecenoate transport via vectoral Co-A coupling) (EC 6.2.1.-, 6.2.1.3), encoded by G_PA14_21370 or G_PA14_21340 or G_PA14_13110 or G_PA14_43610.
- H2O + Tetradecenoyl-CoA (n-C14:1CoA) → H+ + CoA + Tetradecenoate (n-C14:1) in the cytosol. Fatty-acid-CoA thioesterase (tetradecenoate) (EC 3.1.2.-), encoded by G_PA14_12870.
- ATP [cytosol] + CoA [cytosol] + H+ [periplasm] + Hexadecanoate (n-C16:0) [periplasm] → H+ [cytosol] + AMP [cytosol] + Diphosphate [cytosol] + Palmitoyl-CoA (n-C16:0CoA) [cytosol]. Fatty-acid-CoA ligase (hexadecanoate transport via vectoral Co-A coupling) (EC 6.2.1.-, 6.2.1.3), encoded by G_PA14_21370 or G_PA14_21340 or G_PA14_13110 or G_PA14_43610.
- H2O + Palmitoyl-CoA (n-C16:0CoA) → H+ + CoA + Hexadecanoate (n-C16:0) in the cytosol. Fatty-acid-CoA thioesterase (hexadecanoate) (EC 3.1.2.2, 3.1.2.22, 3.1.2.-), encoded by G_PA14_67510 or G_PA14_12870.
- ATP [cytosol] + CoA [cytosol] + H+ [periplasm] + Hexadecenoate (n-C16:1) [periplasm] → H+ [cytosol] + AMP [cytosol] + Diphosphate [cytosol] + Hexadecenoyl-CoA (n-C16:1CoA) [cytosol]. Fatty-acid-CoA ligase (hexadecenoate transport via vectoral Co-A coupling) (EC 6.2.1.-, 6.2.1.3), encoded by G_PA14_21370 or G_PA14_21340 or G_PA14_13110 or G_PA14_43610.
- H2O + Hexadecenoyl-CoA (n-C16:1CoA) → H+ + CoA + Hexadecenoate (n-C16:1) in the cytosol. Fatty-acid-CoA thioesterase (hexadecenoate) (EC 3.1.2.-), encoded by G_PA14_12870.
- ATP [cytosol] + CoA [cytosol] + H+ [periplasm] + Octadecanoate (n-C18:0) [periplasm] → H+ [cytosol] + AMP [cytosol] + Diphosphate [cytosol] + Stearoyl-CoA (n-C18:0CoA) [cytosol]. Fatty-acid-CoA ligase (octadecanoate transport via vectoral Co-A coupling) (EC 6.2.1.-, 6.2.1.3), encoded by G_PA14_21370 or G_PA14_21340 or G_PA14_13110 or G_PA14_43610.
- H2O + Stearoyl-CoA (n-C18:0CoA) → H+ + CoA + Octadecanoate (n-C18:0) in the cytosol. Fatty-acid-CoA thioesterase (octadecanoate) (EC 3.1.2.2, 3.1.2.-), encoded by G_PA14_12870.
- ATP [cytosol] + CoA [cytosol] + H+ [periplasm] + Octadecenoate (n-C18:1) [periplasm] → H+ [cytosol] + AMP [cytosol] + Diphosphate [cytosol] + Octadecenoyl-CoA (n-C18:1CoA) [cytosol]. Fatty-acid-CoA ligase (octadecenoate transport via vectoral Co-A coupling) (EC 6.2.1.-, 6.2.1.3), encoded by G_PA14_21370 or G_PA14_21340 or G_PA14_13110 or G_PA14_43610.
- H2O + Octadecenoyl-CoA (n-C18:1CoA) → H+ + CoA + Octadecenoate (n-C18:1) in the cytosol. Fatty-acid-CoA thioesterase (octadecenoate) (EC 3.1.2.-), encoded by G_PA14_12870.
- ATP [cytosol] + CoA [cytosol] + H+ [periplasm] + Hexanoate (n-C6:0) [periplasm] → H+ [cytosol] + AMP [cytosol] + Diphosphate [cytosol] + Hexanoyl-CoA (n-C6:0CoA) [cytosol]. Fatty-acid-CoA ligase (hexanoate transport via vectoral Co-A coupling) (EC 6.2.1.-, 6.2.1.3), encoded by G_PA14_21370 or G_PA14_21340 or G_PA14_13110 or G_PA14_43610.
- H2O + Hexanoyl-CoA (n-C6:0CoA) → H+ + CoA + Hexanoate (n-C6:0) in the cytosol. Fatty-acid-CoA thioesterase (hexanoate) (EC 3.1.2.-), encoded by G_PA14_12870.
- ATP [cytosol] + CoA [cytosol] + H+ [periplasm] + Octanoate (n-C8:0) [periplasm] → H+ [cytosol] + AMP [cytosol] + Diphosphate [cytosol] + Octanoyl-CoA (n-C8:0CoA) [cytosol]. Fatty-acid-CoA ligase (octanoate transport via vectoral Co-A coupling) (EC 6.2.1.-, 6.2.1.3), encoded by G_PA14_21370 or G_PA14_21340 or G_PA14_13110 or G_PA14_43610.
- H2O + Octanoyl-CoA (n-C8:0CoA) → H+ + CoA + Octanoate (n-C8:0) in the cytosol. Fatty-acid-CoA thioesterase (octanoate) (EC 3.1.2.-), encoded by G_PA14_12870.
- Acetyl-CoA + D-Glucosamine 1-phosphate → H+ + CoA + N-Acetyl-D-glucosamine 1-phosphate in the cytosol. Glucosamine-1-phosphate N-acetyltransferase (EC 2.3.1.157, 2.3.1.4, 2.7.7.23), encoded by G_PA14_73220.
- H+ + N-Acetyl-D-glucosamine 1-phosphate + UTP → Diphosphate + UDP-N-acetyl-D-glucosamine in the cytosol. UDP-N-acetylglucosamine diphosphorylase (EC 2.7.7.23, 2.3.1.157), encoded by G_PA14_73220.
- Phosphoenolpyruvate + UDP-N-acetyl-D-glucosamine → Phosphate + UDP-N-acetyl-3-O-(1-carboxyvinyl)-D-glucosamine in the cytosol. UDP-N-acetylglucosamine 1-carboxyvinyltransferase (EC 2.5.1.7), encoded by G_PA14_57810.
- H+ + NADPH + UDP-N-acetyl-3-O-(1-carboxyvinyl)-D-glucosamine → NADP+ + UDP-N-acetylmuramate in the cytosol. UDP-N-acetylenolpyruvoylglucosamine reductase (EC 1.3.1.98), encoded by G_PA14_25550.
- ATP + L-Alanine + UDP-N-acetylmuramate → ADP + Phosphate + H+ + UDP-N-acetylmuramoyl-L-alanine in the cytosol. UDP-N-acetylmuramoyl-L-alanine synthetase (EC 6.3.2.8), encoded by G_PA14_57330.
- ATP + D-Glutamate + UDP-N-acetylmuramoyl-L-alanine → ADP + Phosphate + H+ + UDP-N-acetylmuramoyl-L-alanyl-D-glutamate in the cytosol. UDP-N-acetylmuramoyl-L-alanyl-D-glutamate synthetase (EC 6.3.2.9), encoded by G_PA14_57370.
- ATP + Meso-2,6-Diaminoheptanedioate + UDP-N-acetylmuramoyl-L-alanyl-D-glutamate → ADP + Phosphate + H+ + UDP-N-acetylmuramoyl-L-alanyl-D-gamma-glutamyl-meso-2,6-diaminopimelate in the cytosol. UDP-N-acetylmuramoyl-L-alanyl-D-glutamyl-meso-2,6-diaminopimelate synthetase (EC 6.3.2.13), encoded by G_PA14_57410.
- UDP-N-acetyl-D-glucosamine + Undecaprenyl phosphate → UMP + Undecaprenyl diphospho N-acetyl-glucosamine in the cytosol. UDP-N-acetylglucosamine:undecaprenylphosphate N-acetylglucosamine -1-phosphate transferase (EC 2.4.1.-), encoded by G_PA14_23460.
- H+ + D-Glucose 1-phosphate + UTP → UDPglucose + Diphosphate in the cytosol. UTP-glucose-1-phosphate uridylyltransferase (irreversible) (EC 2.7.7.64, 2.7.7.9), encoded by G_PA14_38350.
- H2O + UDPglucose + 2 NAD+ → 3 H+ + 2 NADH + UDPglucuronate in the cytosol. UDPglucose 6-dehydrogenase (EC 1.1.1.22), encoded by G_PA14_18300.
- L-Glutamine + D-Fructose 6-phosphate → L-Glutamate + D-Glucosamine 6-phosphate in the cytosol. Glutamine-fructose-6-phosphate transaminase (EC 2.6.1.16), encoded by G_PA14_73170.
- D-Glucosamine 1-phosphate ⇌ D-Glucosamine 6-phosphate in the cytosol. Phosphoglucosamine mutase (EC 5.4.2.10), encoded by G_PA14_62840.
- D-Glutamate ⇌ L-Glutamate in the cytosol. Glutamate racemase (EC 5.1.1.3), encoded by G_PA14_61660.
- H+ + GDP + D-Mannose 1-phosphate → Phosphate + GDP-D-mannose in the cytosol. Mannose-1-phosphate guanylyltransferase (GDP) (EC 2.7.7.22, 2.7.7.13, 5.3.1.8), encoded by G_PA14_18380 or G_PA14_71970.
- GDP-D-mannose → H2O + GDP-4-dehydro-6-deoxy-D-mannose in the cytosol. GDP-D-mannose dehydratase (EC 4.2.1.47), encoded by G_PA14_71990.
- H2O + 1D-myo-Inositol 1-phosphate → Phosphate + Myo-Inositol in the cytosol. Myo-inositol 1-phosphatase (EC 3.1.3.25), encoded by G_PA14_14680.
- H2O + Undecaprenyl diphosphate → Phosphate + H+ + Undecaprenyl phosphate in the cytosol. Undecaprenyl-diphosphatase (EC 3.6.1.27), encoded by G_PA14_39190.
- H+ + D-Glucose 1-phosphate + DTTP → Diphosphate + DTDPglucose in the cytosol. Glucose-1-phosphate thymidylyltransferase (EC 2.7.7.24), encoded by G_PA14_68200.
- DTDPglucose → H2O + DTDP-4-dehydro-6-deoxy-D-glucose in the cytosol. DTDPglucose 4,6-dehydratase (EC 4.2.1.46), encoded by G_PA14_68170.
- DTDP-4-dehydro-6-deoxy-D-glucose → DTDP-4-dehydro-6-deoxy-L-mannose in the cytosol. DTDP-4-dehydrorhamnose 3,5-epimerase (EC 5.1.3.13), encoded by G_PA14_68210.
- H+ + NADPH + DTDP-4-dehydro-6-deoxy-L-mannose → NADP+ + DTDP-L-rhamnose in the cytosol. DTDP-4-dehydrorhamnose reductase (EC 1.1.1.133), encoded by G_PA14_11250.

Genes: G_PA14_17190, G_PA14_25660, G_PA14_25690, G_PA14_43690, G_PA14_25670, G_PA14_57320, G_PA14_41170, G_PA14_11770, G_PA14_11760, G_PA14_56600, G_PA14_12870, G_PA14_67510, G_PA14_21370, G_PA14_21340, G_PA14_13110, G_PA14_43610, G_PA14_73220, G_PA14_38350, G_PA14_73170, G_PA14_61660, G_PA14_18380, G_PA14_71970, G_PA14_14680, G_PA14_57380, G_PA14_62840, G_PA14_43680, G_PA14_57410, G_PA14_57810, G_PA14_57340, G_PA14_57370, G_PA14_57330, G_PA14_25550, G_PA14_39190, G_PA14_57390, G_PA14_71990, G_PA14_23460, G_PA14_68170, G_PA14_68200, G_PA14_68210, G_PA14_11250, G_PA14_18300

Subsystem: Cell Envelope Biosynthesis